GCF_902652195.1 (pascalaldo/bigg_models_data): Valine, leucine and isoleucine degradation
Organism: an organism or community that the file does not name
3 reactions and 3 genes.
The model file names no subsystems; reactions are grouped by the subsystem or pathway that their identifiers have in BiGG, VMH, KEGG or MetaCyc, so a group may be only a fragment of its pathway.

1. 2 Methylprop 2 enoyl CoA  2 Methylbut 2 enoyl CoA (ECOAH9ir), EC 4.2.1.17
   Trans-2-Methylbut-2-enoyl-CoA + H2O -> (S)-3-Hydroxy-2-methylbutyryl-CoA  (cytosol)
   Genes: CLOINNGCF_902652195_19985

2. 3 hydroxyacyl CoA dehydrogenase  2 Methylacetoacetyl CoA (HACD9), EC 1.1.1.178, 1.1.1.35
   (S)-3-Hydroxy-2-methylbutyryl-CoA + NAD+ <-> 2-Methyl-3-acetoacetyl-CoA + H+ + NADH  (cytosol)
   Genes: CLOINNGCF_902652195_05600

3. 2-Methylacetyl-CoA thiolase (MACCOAT), EC 2.3.1.16, 2.3.1.9
   2-Methyl-3-acetoacetyl-CoA + CoA -> Acetyl-CoA + Propanoyl-CoA  (cytosol)
   Genes: CLOINNGCF_902652195_20010

Genes: CLOINNGCF_902652195_19985, CLOINNGCF_902652195_05600, CLOINNGCF_902652195_20010